Pathway: Folate biosynthesis - Alteromonas mediterranea U7
KEGG pathway amae00790
Organism: Alteromonas mediterranea U7 (Prokaryotes > Bacteria > other Gammaproteobacteria > Alteromonas)
The steps and any description are KEGG's general ones. This genome's genes are matched to them by orthology.
Class: Metabolism > Metabolism of cofactors and vitamins

[Tetrahydrofolate biosynthesis, GTP => THF (module M00126, complete in this genome)]
Step 1: GTP => Formamidopyrimidine nucleoside triphosphate. GTP + H2O <=> Formamidopyrimidine nucleoside triphosphate (R00428, EC 3.5.4.16). Catalysed by GTP cyclohydrolase IA: folE (I876_17970).
Step 2: Formamidopyrimidine nucleoside triphosphate => 2,5-Diaminopyrimidine nucleoside triphosphate. Formamidopyrimidine nucleoside triphosphate + H2O <=> 2,5-Diaminopyrimidine nucleoside triphosphate + Formate (R05046, EC 3.5.4.16). Catalysed by GTP cyclohydrolase IA: folE.
Step 3: 2,5-Diaminopyrimidine nucleoside triphosphate <=> 2,5-Diamino-6-(5'-triphosphoryl-3',4'-trihydroxy-2'-oxopentyl)-amino-4-oxopyrimidine (R05048, EC 3.5.4.16). Catalysed by GTP cyclohydrolase IA: folE.
Step 4: 2,5-Diamino-6-(5'-triphosphoryl-3',4'-trihydroxy-2'-oxopentyl)-amino-4-oxopyrimidine => 7,8-Dihydroneopterin 3'-triphosphate. 7,8-Dihydroneopterin 3'-triphosphate + H2O <=> 2,5-Diamino-6-(5'-triphosphoryl-3',4'-trihydroxy-2'-oxopentyl)-amino-4-oxopyrimidine (R04639, EC 3.5.4.16). Catalysed by GTP cyclohydrolase IA: folE.
Step 5: 7,8-Dihydroneopterin 3'-triphosphate => Dihydroneopterin phosphate. 7,8-Dihydroneopterin 3'-triphosphate + H2O <=> Dihydroneopterin phosphate + Diphosphate (R04638, EC 3.6.1.67). Catalysed by dihydroneopterin triphosphate diphosphatase: I876_06470.
Step 6: Dihydroneopterin phosphate => 7,8-Dihydroneopterin. Reaction R04621. No gene is listed for this step.
* Alternative to steps 5-6: 7,8-Dihydroneopterin 3'-triphosphate => 7,8-Dihydroneopterin. 7,8-Dihydroneopterin 3'-triphosphate + 3 H2O <=> 7,8-Dihydroneopterin + 3 Orthophosphate (R04620, EC 3.1.3.1). Catalysed by alkaline phosphatase: I876_12180, I876_12185, I876_13560; alkaline phosphatase D: I876_17325.
Step 7: 7,8-Dihydroneopterin => 6-(Hydroxymethyl)-7,8-dihydropterin. 7,8-Dihydroneopterin <=> Glycolaldehyde + 6-(Hydroxymethyl)-7,8-dihydropterin (R03504, EC 4.1.2.25). Catalysed by 7,8-dihydroneopterin aldolase/epimerase/oxygenase: I876_03600.
Step 8: 6-(Hydroxymethyl)-7,8-dihydropterin => 6-Hydroxymethyl-7,8-dihydropterin diphosphate. ATP + 6-(Hydroxymethyl)-7,8-dihydropterin <=> AMP + 6-Hydroxymethyl-7,8-dihydropterin diphosphate (R03503, EC 2.7.6.3). Catalysed by 2-amino-4-hydroxy-6-hydroxymethyldihydropteridine diphosphokinase: I876_17725, I876_03605.
Step 9: From the product of step 7: 6-(Hydroxymethyl)-7,8-dihydropterin => Dihydropteroate. 6-(Hydroxymethyl)-7,8-dihydropterin + 4-Aminobenzoate <=> Dihydropteroate + H2O (R03066, EC 2.5.1.15). Catalysed by dihydropteroate synthase: I876_09010.
Step 10: From the product of step 8: 6-Hydroxymethyl-7,8-dihydropterin diphosphate => Dihydropteroate. 6-Hydroxymethyl-7,8-dihydropterin diphosphate + 4-Aminobenzoate <=> Diphosphate + Dihydropteroate (R03067, EC 2.5.1.15). Catalysed by dihydropteroate synthase: I876_09010.
Step 11: Dihydropteroate => Dihydrofolate. ATP + Dihydropteroate + L-Glutamate <=> ADP + Orthophosphate + Dihydrofolate (R02237, EC 6.3.2.12, 6.3.2.17). Catalysed by dihydrofolate synthase / folylpolyglutamate synthase: I876_12285.
Step 12: Dihydrofolate <=> Tetrahydrofolate. Tetrahydrofolate + NAD+ <=> Dihydrofolate + NADH + H+ (R00936, EC 1.5.1.3). Catalysed by dihydrofolate reductase: I876_03075; dihydromonapterin reductase / dihydrofolate reductase: I876_17975. Alternatively: Tetrahydrofolate + NADP+ <=> Dihydrofolate + NADPH + H+ (R00939, EC 1.5.1.3). Catalysed by dihydrofolate reductase: I876_03075; dihydromonapterin reductase / dihydrofolate reductase: I876_17975.

[Molybdenum cofactor biosynthesis, GTP => molybdenum cofactor (module M00880, complete in this genome)]
Step 1: GTP => (8S)-3',8-Cyclo-7,8-dihydroguanosine 5'-triphosphate. GTP + S-Adenosyl-L-methionine + Reduced acceptor <=> (8S)-3',8-Cyclo-7,8-dihydroguanosine 5'-triphosphate + 5'-Deoxyadenosine + L-Methionine + Acceptor (R09394, EC 4.1.99.22). Catalysed by GTP 3',8-cyclase: moaA (I876_06765).
Step 2: (8S)-3',8-Cyclo-7,8-dihydroguanosine 5'-triphosphate => Precursor Z. (8S)-3',8-Cyclo-7,8-dihydroguanosine 5'-triphosphate + H2O <=> Precursor Z + Diphosphate (R11372, EC 4.6.1.17). Catalysed by cyclic pyranopterin monophosphate synthase: I876_11515.
Step 3: Precursor Z => Molybdopterin. Precursor Z + 2 Thiocarboxy-[sulfur-carrier protein] <=> Molybdopterin + 2 Sulfur-carrier protein (R09395, EC 2.8.1.12). Catalysed by molybdopterin synthase catalytic subunit: I876_11505.
Step 4: Molybdopterin => Adenylated molybdopterin. ATP + Molybdopterin <=> Diphosphate + Adenylated molybdopterin (R09726, EC 2.7.7.75). Catalysed by molybdopterin adenylyltransferase: I876_11520.
Step 5: Adenylated molybdopterin => Molybdoenzyme molybdenum cofactor. Adenylated molybdopterin + Molybdate <=> Molybdoenzyme molybdenum cofactor + AMP + H2O (R09735, EC 2.10.1.1). Catalysed by molybdopterin molybdotransferase: I876_10995.

[PreQ1 biosynthesis, GTP => 7-Aminomethyl-7-deazaguanine (module M00988, partly present)]
Step 1: GTP => Formamidopyrimidine nucleoside triphosphate. Reaction R00428 (folE), as in step 1 of module M00126.
Step 2: Formamidopyrimidine nucleoside triphosphate => 2,5-Diaminopyrimidine nucleoside triphosphate. Reaction R05046 (folE), as in step 2 of module M00126.
Step 3: 2,5-Diaminopyrimidine nucleoside triphosphate => 2,5-Diamino-6-(5'-triphosphoryl-3',4'-trihydroxy-2'-oxopentyl)-amino-4-oxopyrimidine. Reaction R05048 (folE), as in step 3 of module M00126.
Step 4: 2,5-Diamino-6-(5'-triphosphoryl-3',4'-trihydroxy-2'-oxopentyl)-amino-4-oxopyrimidine => 7,8-Dihydroneopterin 3'-triphosphate. Reaction R04639 (folE), as in step 4 of module M00126.
Step 5: 7,8-Dihydroneopterin 3'-triphosphate => 6-Carboxy-5,6,7,8-tetrahydropterin. Reaction R09959. No gene is listed for this step.
Step 6: 6-Carboxy-5,6,7,8-tetrahydropterin => 7-Carboxy-7-carbaguanine. 6-Carboxy-5,6,7,8-tetrahydropterin <=> 7-Carboxy-7-carbaguanine + Ammonia (R10002, EC 4.3.99.3). Catalysed by 7-carboxy-7-deazaguanine synthase: I876_06120.
Step 7: 7-Carboxy-7-carbaguanine => 7-Cyano-7-carbaguanine. 2 ATP + Ammonia + 7-Carboxy-7-carbaguanine <=> 2 AMP + 2 Diphosphate + 7-Cyano-7-carbaguanine (R09978, EC 6.3.4.20). Catalysed by 7-cyano-7-deazaguanine synthase: I876_06115.
Step 8: 7-Cyano-7-carbaguanine => 7-Aminomethyl-7-carbaguanine. 7-Aminomethyl-7-carbaguanine + 2 NADP+ <=> 7-Cyano-7-carbaguanine + 2 NADPH + 2 H+ (R07605, EC 1.7.1.13). Catalysed by 7-cyano-7-deazaguanine reductase: queF (I876_04740).

[Further reactions]
* GTP => 2,5-Diamino-6-(5-phospho-D-ribosylamino)pyrimidin-4(3H)-one. GTP + 4 H2O <=> Formate + 2,5-Diamino-6-(5-phospho-D-ribosylamino)pyrimidin-4(3H)-one + 2 Orthophosphate (R00425, EC 3.5.4.25). Catalysed by GTP cyclohydrolase II: I876_00825; 3,4-dihydroxy 2-butanone 4-phosphate synthase / GTP cyclohydrolase II: I876_12950.
* 7,8-Dihydroneopterin 3'-triphosphate <=> 7,8-Dihydromonapterin 3'-triphosphate (R11082, EC 5.1.99.7). Catalysed by D-erythro-7,8-dihydroneopterin triphosphate epimerase: folX (I876_06835).
* 7,8-Dihydroneopterin => 7,8-Dihydroxanthopterin. 7,8-Dihydroneopterin + Oxygen <=> 7,8-Dihydroxanthopterin + Formate + Glycolaldehyde (R11037, EC 1.13.11.81). Catalysed by 7,8-dihydroneopterin aldolase/epimerase/oxygenase: I876_03600.
* 7,8-Dihydroneopterin <=> 7,8-Dihydromonapterin (R11073, EC 5.1.99.8). Catalysed by 7,8-dihydroneopterin aldolase/epimerase/oxygenase: I876_03600.
* 7,8-Dihydromonapterin => 5,6,7,8-Tetrahydromonapterin. 5,6,7,8-Tetrahydromonapterin + NADP+ <=> 7,8-Dihydromonapterin + NADPH + H+ (R11019, EC 1.5.1.50). Catalysed by dihydromonapterin reductase / dihydrofolate reductase: I876_17975.
* Dihydrofolate <=> Folate. Dihydrofolate + NAD+ <=> Folate + NADH + H+ (R02235, EC 1.5.1.3). Catalysed by dihydrofolate reductase: I876_03075.
* Folate => Tetrahydrofolate. Tetrahydrofolate + 2 NAD+ <=> Folate + 2 NADH + 2 H+ (R00937, EC 1.5.1.3). Catalysed by dihydrofolate reductase: I876_03075.
* Tetrahydrofolate <=> THF-L-glutamate. ATP + Tetrahydrofolate + L-Glutamate <=> ADP + Orthophosphate + THF-L-glutamate (R00942, EC 6.3.2.17). Catalysed by dihydrofolate synthase / folylpolyglutamate synthase: I876_12285.
* Folate => Tetrahydrofolate. Tetrahydrofolate + 2 NADP+ <=> Folate + 2 NADPH + 2 H+ (R00940, EC 1.5.1.3). Catalysed by dihydrofolate reductase: I876_03075.
* Dihydrofolate <=> Folate. Dihydrofolate + NADP+ <=> Folate + NADPH + H+ (R02236, EC 1.5.1.3). Catalysed by dihydrofolate reductase: I876_03075.
* Tetrahydrobiopterin => 4a-Hydroxytetrahydrobiopterin. L-Phenylalanine + Tetrahydrobiopterin + Oxygen <=> L-Tyrosine + 4a-Hydroxytetrahydrobiopterin (R07211, EC 1.14.16.1). Catalysed by phenylalanine-4-hydroxylase: phhA (I876_05625).
* 4a-Hydroxytetrahydrobiopterin => Dihydrobiopterin. 4a-Hydroxytetrahydrobiopterin <=> Dihydrobiopterin + H2O (R04734, EC 4.2.1.96). Catalysed by 4a-hydroxytetrahydrobiopterin dehydratase: I876_08435.
* 7,8-Dihydrobiopterin => Tetrahydrobiopterin. Tetrahydrobiopterin + NADP+ <=> 7,8-Dihydrobiopterin + NADPH + H+ (R11765, EC 1.5.1.3, 1.5.1.33). Catalysed by dihydrofolate reductase: I876_03075; pteridine reductase: I876_07680.
* Molybdoenzyme molybdenum cofactor => Guanylyl molybdenum cofactor. Molybdoenzyme molybdenum cofactor + GTP <=> Guanylyl molybdenum cofactor + Diphosphate (R11581, EC 2.7.7.77). Catalysed by molybdenum cofactor guanylyltransferase: I876_08205.
* Molybdoenzyme molybdenum cofactor => Cytidylyl molybdenum cofactor. Molybdoenzyme molybdenum cofactor + CTP <=> Cytidylyl molybdenum cofactor + Diphosphate (R11582, EC 2.7.7.76). Catalysed by molybdenum cofactor cytidylyltransferase: I876_11005.
* Chorismate => 4-Amino-4-deoxychorismate. Chorismate + L-Glutamine <=> 4-Amino-4-deoxychorismate + L-Glutamate (R01716, EC 2.6.1.85). Catalysed by para-aminobenzoate synthetase component II: I876_02410; para-aminobenzoate synthetase component I: I876_10070.
* 4-Amino-4-deoxychorismate => 4-Aminobenzoate. 4-Amino-4-deoxychorismate <=> 4-Aminobenzoate + Pyruvate (R05553, EC 4.1.3.38). Catalysed by 4-amino-4-deoxychorismate lyase: I876_08295.
* Biopterin => Tetrahydrobiopterin. Tetrahydrobiopterin + 2 NADP+ <=> Biopterin + 2 NADPH + 2 H+ (R01812, EC 1.5.1.33). Catalysed by pteridine reductase: I876_07680.
* Biopterin => 7,8-Dihydrobiopterin. 7,8-Dihydrobiopterin + NADP+ <=> Biopterin + NADPH + H+ (R12644, EC 1.5.1.33). Catalysed by pteridine reductase: I876_07680.
* THF-polyglutamate <=> THF-polyglutamate. ATP + THF-polyglutamate(n) + L-Glutamate <=> ADP + Orthophosphate + THF-polyglutamate(n+1) (R04241, EC 6.3.2.17). Catalysed by dihydrofolate synthase / folylpolyglutamate synthase: I876_12285.

[Modules complete in this genome]
* Tetrahydrofolate biosynthesis, GTP => THF (M00126)
* Molybdenum cofactor biosynthesis, GTP => molybdenum cofactor (M00880)
